1111729.3 (emmamglass/ProbioticsAndWomensHealth): Histidine metabolism
Organism: Corynebacterium sputi DSM 45148
10 reactions and 15 genes.
The model file names no subsystems; reactions are grouped by the subsystem or pathway that their identifiers have in BiGG, VMH, KEGG or MetaCyc, so a group may be only a fragment of its pathway.
Identifiers like clw:CLAC_06445 are KEGG genes, often of other species, which seem to stand in for this genome's matching genes.

1. Phosphoribosyladenosine Triphosphate:Pyrophosphate Phosphoribosyltransferase (rxn19213_c), EC 2.4.2.17
   ATP + PRPP -> Phosphoribosyl-ATP + PPi + H+  (cytosol)
   Genes: clw:CLAC_06445

2. Phosphoribosyl-Atp Pyrophosphatase (rxn19898_c), EC 3.6.1.31
   H2O + Phosphoribosyl-ATP -> Phosphoribosyl-AMP + PPi + 2 H+  (cytosol)
   Genes: csph:CSPHI_06665 or vff:VITFI_CDS0187

3. 1-(5-phospho-D-ribosyl)-AMP 1,6-hydrolase (rxn30697_c), EC 3.5.4.19
   H2O + Phosphoribosyl-AMP <-> phosphoribosylformiminoaicar-phosphate  (cytosol)
   Genes: cxe:FOB82_00365 or vff:VITFI_CDS0187

4. 1-(5-Phosphoribosyl)-5-[(5-Phosphoribosylamino)Methylideneamino]Imidazole-4-Carboxamide Ketol-Isomerase (rxn20608_c), EC 5.3.1.16
   phosphoribosylformiminoaicar-phosphate <-> phosphoribulosylformimino-AICAR-phosphate  (cytosol)
   Genes: mta:Moth_2032

5. GLUTAMIDOTRANS-RXN (rxn19830_c), EC 2.4.2.-, 4.1.3.-, 4.3.2.10
   phosphoribulosylformimino-AICAR-phosphate + L-Glutamine -> D-erythro-imidazol-glycerol-phosphate + L-Glutamate + H+ + AICAR  (cytosol)
   Genes: chm:B842_08480 or csph:CSPHI_07515

6. 5-Amino-2-oxopentanoate:2-oxoglutarate aminotransferase (rxn38148_c), EC 2.6.1.9
   imidazole acetol-phosphate + L-Glutamate <-> L-histidinol-phosphate + 2-Oxoglutarate  (cytosol)
   Genes: csph:CSPHI_00450 or cxe:FOB82_01170 or cxe:FOB82_00415 or pcon:B0A89_03045

7. HISTIDPHOS-RXN (rxn30698_c), EC 3.1.3.15
   H2O + L-histidinol-phosphate -> Phosphate + L-Histidinol  (cytosol)
   Genes: cxe:FOB82_02305

8. Histidinol dehydrogenase (rxn19896_c), EC 1.1.1.23
   L-Histidinol + NAD <-> NADH + H+ + L-Histidinal  (cytosol)
   Genes: bcv:Bcav_2396 or csph:CSPHI_07545

9. Histidinal dehydrogenase (rxn19892_c), EC 1.1.1.23
   L-Histidinal + H2O + NAD <-> L-Histidine + NADH + 2 H+  (cytosol)
   Genes: bcv:Bcav_2396 or csph:CSPHI_07545

10. D-erythro-1-(Imidazol-4-yl)glycerol 3-phosphate hydro-lyase (rxn30708_c), EC 4.2.1.19
   D-erythro-imidazol-glycerol-phosphate -> H2O + imidazole acetol-phosphate  (cytosol)
   Genes: coa:DR71_239

Genes: clw:CLAC_06445, chm:B842_08480, csph:CSPHI_07515, csph:CSPHI_00450, cxe:FOB82_01170, cxe:FOB82_00415, pcon:B0A89_03045, coa:DR71_239, bcv:Bcav_2396, csph:CSPHI_07545, csph:CSPHI_06665, vff:VITFI_CDS0187, mta:Moth_2032, cxe:FOB82_00365, cxe:FOB82_02305